Lactobacillus pobuzihii E100301 (Tjmoutinho/Lactobacillus): Anthocyanin biosynthesis
Organism: Ligilactobacillus pobuzihii E100301 = KCTC 13174
6 reactions and 1 gene.
The model file names no subsystems; reactions are grouped by the subsystem or pathway that their identifiers have in BiGG, VMH, KEGG or MetaCyc, so a group may be only a fragment of its pathway.

- 4-Coumaroyl-CoA + Pelargonin <=> CoA + Pelargonidin 3-O-beta-D-glucoside 5-O-(6-coumaroyl-beta-D-glucoside) in the cytosol. hydroxycinnamoyl-CoA:anthocyanidin 3,5-diglucoside 5-O-glucoside-6'''-O-hydroxycinnamoyltransferase (EC 2.3.1.153), encoded by 1242253_._3_._peg_._1317.
- Caffeoyl-CoA + Cyanin <=> CoA + Cyanidin 3-glucoside 5-caffeoylglucoside in the cytosol. hydroxycinnamoyl-CoA:anthocyanidin 3,5-diglucoside 5-O-glucoside-6'''-O-hydroxycinnamoyltransferase (EC 2.3.1.153), encoded by 1242253_._3_._peg_._1317.
- Caffeoyl-CoA + Delphin <=> CoA + Delphinidin 3-glucoside 5-caffoyl-glucoside in the cytosol. hydroxycinnamoyl-CoA:anthocyanidin 3,5-diglucoside 5-O-glucoside-6'''-O-hydroxycinnamoyltransferase (EC 2.3.1.153), encoded by 1242253_._3_._peg_._1317.
- 4-Coumaroyl-CoA + Delphin <=> CoA + Delphinidin 3-O-beta-D-glucoside 5-O-(6-coumaroyl-beta-D-glucoside) in the cytosol. hydroxycinnamoyl-CoA:anthocyanidin 3,5-diglucoside 5-O-glucoside-6'''-O-hydroxycinnamoyltransferase (EC 2.3.1.153), encoded by 1242253_._3_._peg_._1317.
- Caffeoyl-CoA + Pelargonin <=> CoA + Pelargonidin 3-glucoside 5-caffeoylglucoside in the cytosol. hydroxycinnamoyl-CoA:anthocyanidin 3,5-diglucoside 5-O-glucoside-6'''-O-hydroxycinnamoyltransferase (EC 2.3.1.153), encoded by 1242253_._3_._peg_._1317.
- 4-Coumaroyl-CoA + Cyanin <=> CoA + Cyanidin 3-O-beta-D-glucoside 5-O-(6-coumaroyl-beta-D-glucoside) in the cytosol. hydroxycinnamoyl-CoA:anthocyanidin 3,5-diglucoside 5-O-glucoside-6'''-O-hydroxycinnamoyltransferase (EC 2.3.1.153), encoded by 1242253_._3_._peg_._1317.